Lipopolysaccharide biosynthesis in Helicobacter pylori (strain v225d)
Subsystem of Path2Models BMID000000142429, a genome-scale metabolic model of Helicobacter pylori (strain v225d). It holds 20 reactions and 17 genes.
The model assigns no subsystems; reactions are grouped by the KEGG pathway of their KEGG reaction, so a group may be only a fragment of its pathway. Arrows are two-way because the pipeline did not curate directions.

1. UDPglucose:lipopolysaccharide glucosyltransferase (MNXR59304_i), EC 2.4.1.-, 2.4.1.58
   UDP + D-glucosyllipopolysaccharide ⇌ 1-acyl-sn-glycero-3-phosphoserine + UDP-D-glucose(2-)  (intracellular)
   Genes: HPV225_0174 or HPV225_1437

2. D-glycero-beta-D-manno-heptose-7-phosphate aldose-ketose-isomerase (MNXR4759_i), EC 5.3.1.28
   sedoheptulose 7-phosphate(2-) ⇌ D-glycero-beta-D-manno-heptose 7-phosphate  (intracellular)
   Genes: HPV225_0878

3. ATP:D-glycero-beta-D-manno-heptose 7-phosphate 1-phosphotransferase (MNXR2785_i), EC 2.7.1.167
   H(+) + D-glycero-beta-D-manno-heptose 1,7-bisphosphate + ADP ⇌ D-glycero-beta-D-manno-heptose 7-phosphate + ATP  (intracellular)
   Genes: HPV225_0879

4. D-glycero-beta-D-manno-heptose 1,7-bisphosphate 7-phosphohydrolase (MNXR2786_i), EC 3.1.3.82
   D-glycero-beta-D-manno-heptose 1,7-bisphosphate + H2O ⇌ D-glycero-beta-D-manno-heptose 1-phosphate + phosphate  (intracellular)
   Genes: HPV225_0881

5. ATP:D-glycero-beta-D-manno-heptose 1-phosphate adenylyltransferase (MNXR55602_i), EC 2.7.7.70
   H(+) + D-glycero-beta-D-manno-heptose 1-phosphate + ATP ⇌ diphosphate(3-) + ADP-D-glycero-D-manno-heptose(2-)  (intracellular)
   Genes: HPV225_0879

6. ADP-D-glycero-D-manno-heptose 6-epimerase (MNXR55011_i), EC 5.1.3.20
   ADP-D-glycero-D-manno-heptose(2-) ⇌ ADP-L-glycero-beta-D-manno-heptose  (intracellular)
   Genes: HPV225_0880

7. CTP:3-deoxy-D-manno-octulosonate cytidylyltransferase (MNXR3174_i), EC 2.7.7.38
   H(+) + diphosphate(3-) + CMP-3-deoxy-D-manno-octulosonate ⇌ CTP(3-) + 3-deoxy-D-manno-octulosonate  (intracellular)
   Genes: HPV225_0248

8. 3-Deoxy-D-manno-octulosonate-8-phosphate 8-phosphohydrolase (MNXR3175_i), EC 3.1.3.45
   phosphate + 3-deoxy-D-manno-octulosonate ⇌ 8-phosphonato-3-deoxy-D-manno-oct-2-ulosonate(3-) + H2O  (intracellular)
   Genes: HPV225_1618

9. phosphoenolpyruvate:D-arabinose-5-phosphate C-(1-carboxyvinyl)transferase (phosphate-hydrolysing, 2-carboxy-2-oxoethyl-forming) (MNXR3176_i), EC 2.5.1.55, 4.1.2.16
   D-arabinose 5-phosphate + H2O + phosphoenolpyruvate ⇌ 8-phosphonato-3-deoxy-D-manno-oct-2-ulosonate(3-) + phosphate  (intracellular)
   Genes: HPV225_0003

10. R05146 (MNXR37169_i), EC 2.3.1.-
   (KDO)2-(lauroyl)-lipid IVA + holo-[acyl-carrier protein] ⇌ a dodecanoyl-[acp] + (KDO)2-lipid IVA  (intracellular)
   Genes: HPV225_0298

11. CMP-3-deoxy-D-manno-oct-2-ulosonate:(KDO)-lipid IVA 3-deoxy-D-manno-oct-2-ulosonate transferase (MNXR3620_i), EC 2.4.99.13
   H(+) + CMP + (KDO)2-lipid IVA ⇌ (KDO)-lipid IVA + CMP-3-deoxy-D-manno-octulosonate  (intracellular)
   Genes: HPV225_0984

12. CMP-3-deoxy-D-manno-oct-2-ulosonate:lipid IVA 3-deoxy-D-manno-oct-2-ulosonate transferase (MNXR3619_i), EC 2.4.99.12
   H(+) + (KDO)-lipid IVA + CMP ⇌ lipid IVA(4-) + CMP-3-deoxy-D-manno-octulosonate  (intracellular)
   Genes: HPV225_0984

13. ATP:2,3,2',3'-tetrakis(3-hydroxytetradecanoyl)-D-glucosaminyl-beta-D-1,6-glucosaminyl-alpha-phosphate 4-O'-phosphotransferase (MNXR5010_i), EC 2.7.1.130
   H(+) + lipid IVA(4-) + ADP ⇌ lipid A disaccharide + ATP  (intracellular)
   Genes: HPV225_0347

14. UDP-2,3-bis(3-hydroxytetradecanoyl)glucosamine:2,3-bis-(3-hydroxytetradecanoyl)-alpha-D-glucosaminyl-1-phosphate 2,3-bis(3-hydroxytetradecanoyl)-glucosaminyltransferase (MNXR55674_i), EC 2.4.1.182
   H(+) + lipid A disaccharide + UDP ⇌ UDP-2,3-bis(3-hydroxytetradecanoyl)-D-glucosamine(2-) + lipid X(2-)  (intracellular)
   Genes: HPV225_0888

15. UDP-2,3-bis[(3R)-3-hydroxymyristoyl]-alpha-D-glucosamine 2,3-bis[(3R)-3-hydroxymyristoyl]-beta-D-glucosaminyl 1-phosphate phosphohydrolase (MNXR5314_i), EC 3.6.1.54
   2 H(+) + lipid X(2-) + UMP(2-) ⇌ UDP-2,3-bis(3-hydroxytetradecanoyl)-D-glucosamine(2-) + H2O  (intracellular)
   Genes: HPV225_1075

16. (3R)-3-hydroxymyristoyl-[acyl-carrier protein]:UDP-3-O-[(3R)-3-hydroxymyristoyl]-alpha-D-glucosamine N-acetyltransferase (MNXR36061_i), EC 2.3.1.191
   UDP-2,3-bis(3-hydroxytetradecanoyl)-D-glucosamine(2-) + holo-[acyl-carrier protein] ⇌ (3R)-3-Hydroxytetradecanoyl-[acyl-carrier protein] + UDP-3-O-[(3R)-3-hydroxytetradecanoyl]-D-glucosamine(1-)  (intracellular)
   Genes: HPV225_0210

17. (R)-3-Hydroxytetradecanoly-[acyl-carrier-protein]:UDP-N-acetyl-glucosamine 3-O-(3-hydroxytetradecanoyl)transferase (MNXR36064_i), EC 2.3.1.129
   UDP-3-O-[(3R)-3-hydroxytetradecanoyl]-N-acetyl-alpha-D-glucosamine + holo-[acyl-carrier protein] ⇌ (3R)-3-Hydroxytetradecanoyl-[acyl-carrier protein] + UDP-N-acetyl-alpha-D-glucosamine(2-)  (intracellular)
   Genes: HPV225_1413

18. UDP-3-O-[(3R)-3-hydroxymyristoyl]-N-acetylglucosamine amidohydrolase (MNXR56025_i), EC 3.5.1.108
   H2O + UDP-3-O-[(3R)-3-hydroxytetradecanoyl]-N-acetyl-alpha-D-glucosamine ⇌ UDP-3-O-[(3R)-3-hydroxytetradecanoyl]-D-glucosamine(1-) + acetate  (intracellular)
   Genes: HPV225_0416

19. D-glycero-alpha-D-manno-heptose 1,7-bisphosphate 7-phosphohydrolase (MNXR9056_i), EC 3.1.3.83
   H2O + D-glycero-alpha-D-manno-heptose 1,7-bisphosphate ⇌ D-glycero-alpha-D-manno-heptose 1-phosphate + phosphate  (intracellular)
   Genes: HPV225_0881

20. D-glycero-alpha-D-manno-heptose 7-phosphate aldose-ketose-isomerase (MNXR19003_i), EC 5.3.1.28
   sedoheptulose 7-phosphate(2-) ⇌ D-glycero-alpha-D-manno-heptose 7-phosphate  (intracellular)
   Genes: HPV225_0878